Biotin biosynthesis in Staphylococcus aureus subsp. aureus USA300
Subsystem of Staphylococcus aureus subsp. aureus USA300 SEED model (ModelSEED/ProjectNotebooks), a genome-scale metabolic model of Staphylococcus aureus subsp. aureus USA300. It holds 6 reactions and 6 genes.

reaction | equation | compartment | EC | gene rule | PMID
Biotin:CoA ligase (AMP-forming) | PPi + Biotinyl-5-AMP => ATP + H+ + BIOT | cytosol | 6.2.1.11 | peg.1722 | -
6-Carboxyhyxanoate:CoA ligase (AMP-forming) | ATP + CoA + H+ + Pimelate => PPi + AMP + Pimeloyl-CoA | cytosol | 6.2.1.14 | peg.520 | -
6-Carboxyhexanoyl-CoA:L-alanine C-carboxyhexanoyltransferase | L-Alanine + H+ + Pimeloyl-CoA => CoA + CO2 + 8-Amino-7-oxononanoate | cytosol | 2.3.1.47 | peg.521 | -
S-Adenosyl-L-methionine:8-amino-7-oxononanoate aminotransferase | S-Adenosyl-L-methionine + 8-Amino-7-oxononanoate <=> 7-8-Diaminononanoate + S-Adenosyl-4-methylthio-2-oxobutanoate | cytosol | 2.6.1.62 | peg.523 | -
7,8-Diaminononanoate:carbon-dioxide cyclo-ligase | ATP + CO2 + 7-8-Diaminononanoate => ADP + Phosphate + 3 H+ + Dethiobiotin | cytosol | 6.3.3.3 | peg.524 | -
Dethiobiotin:sulfur sulfurtransferase | 2 S-Adenosyl-L-methionine + S + Dethiobiotin => 2 L-Methionine + BIOT + 2 5'-Deoxyadenosine | cytosol | 2.8.1.6 | peg.522 | -

Genes: peg.521, peg.1722, peg.524, peg.523, peg.520, peg.522